A KEGG organism pathway
Organism: Neisseria meningitidis M04-240196 (serogroup B) (Prokaryotes > Bacteria > Betaproteobacteria > Neisseria)
Derived from the reference map by orthology, which does not show that the pathway is active here.

Reactions:
- L-Tyrosine <=> 3-(4-Hydroxyphenyl)pyruvate. L-Tyrosine + 2-Oxoglutarate <=> 3-(4-Hydroxyphenyl)pyruvate + L-Glutamate (R00734, EC 2.6.1.1, 2.6.1.57, 2.6.1.9). Catalysed by aspartate aminotransferase: aspC (NMBM04240196_1625); histidinol-phosphate aminotransferase: hisC (NMBM04240196_0646); aromatic-amino-acid transaminase: tyrB (NMBM04240196_0553).
- 4-Hydroxyphenylacetate => 3,4-Dihydroxyphenylacetate. 4-Hydroxyphenylacetate + Oxygen + NADH + H+ <=> 3,4-Dihydroxyphenylacetate + NAD+ + H2O (R02698, EC 1.14.14.9). Catalysed by flavin reductase (NADH): hpaC (NMBM04240196_1783).
- Succinate semialdehyde => Succinate. Succinate semialdehyde + NAD+ + H2O <=> Succinate + NADH + H+ (R00713, EC 1.2.1.16). Catalysed by succinate-semialdehyde dehydrogenase / glutarate-semialdehyde dehydrogenase: NMBM04240196_0725.
- Succinate semialdehyde => Succinate. Succinate semialdehyde + NADP+ + H2O <=> Succinate + NADPH + H+ (R00714, EC 1.2.1.16, 1.2.1.79). Catalysed by succinate-semialdehyde dehydrogenase / glutarate-semialdehyde dehydrogenase: NMBM04240196_0725.
- 3-Hydroxyphenylacetate => 3,4-Dihydroxyphenylacetate. 3-Hydroxyphenylacetate + Oxygen + NADH + H+ <=> 3,4-Dihydroxyphenylacetate + NAD+ + H2O (R03299, EC 1.14.14.9). Catalysed by flavin reductase (NADH): hpaC.
- 3,4-Dihydroxyphenylethyleneglycol <=> 3,4-Dihydroxymandelaldehyde. 3,4-Dihydroxyphenylethyleneglycol + NAD+ <=> 3,4-Dihydroxymandelaldehyde + NADH + H+ (R04880, EC 1.1.1.1). Catalysed by S-(hydroxymethyl)glutathione dehydrogenase / alcohol dehydrogenase: adhC (NMBM04240196_0898); alcohol dehydrogenase, propanol-preferring: NMBM04240196_1619.

This pathway is Tyrosine metabolism - Neisseria meningitidis M04-240196 (serogroup B).
KEGG pathway nmq00350
Class: Metabolism > Amino acid metabolism
